Gut microbiome atlas model msp_1382: Reactions with no subsystem (part 1 of 2)
Organism: Clostridiales bacterium CIM:MAG 1534 (metagenomic species pangenome msp_1382)
329 reactions.

- NADH + H+ + CoA-disulfide → NAD + 2 CoA in the cytosol. CoA:NAD+ oxidoreductase (EC 1.8.1.14), no gene assigned.
- Phosphate + PPi → H2O + Triphosphate in the cytosol. Triphosphate phosphohydrolase (EC 3.6.1.25, 3.6.1.1), no gene assigned.
- AMP + H+ + Triphosphate ⇌ ADP + PPi in the cytosol. adenylate kinase (Inorganic triphosphate) (EC 2.7.4.3), no gene assigned.
- NH3 + S-Inosyl-L-homocysteine → H2O + S-Adenosyl-homocysteine + H+ in the cytosol. S-Adenosyl-L-homocysteine aminohydrolase (EC 3.5.4.28), no gene assigned.
- 2 S-Adenosyl-L-methionine + 2 H+ + Uroporphyrin III ⇌ 2 S-Adenosyl-homocysteine + Sirohydrochlorin in the cytosol. S-Adenosyl-L-methionine:uroporphyrin-III C-methyltransferase (EC 2.1.1.107), no gene assigned.
- 2 S-Adenosyl-L-methionine + UroporphyrinogenIII ⇌ 2 S-Adenosyl-homocysteine + 4 H+ + Sirohydrochlorin in the cytosol. uroporphyrinogen methyltransferase (EC 2.1.1.107), no gene assigned.
- 2 S-Adenosyl-L-methionine + dTDP-3-amino-3,4,6-trideoxy-D-glucose ⇌ 2 S-Adenosyl-homocysteine + dTDP-alpha-D-desosamine in the cytosol. S-adenosyl-L-methionine:dTDP-3-amino-3,4,6-trideoxy-D-glucoseN-methyltransferase (dTDP-D-desosamine-forming) (EC 2.1.1.-), no gene assigned.
- Fe2+ + Sirohydrochlorin ⇌ 2 H+ + Siroheme in the cytosol. sirohydrochlorin ferrochelatase, no gene assigned.
- 54.613 H2O + 59.98 ATP + 0.001787 NAD + 4.5e-05 NADH + 0.000335 NADPH + 0.000112 NADP + 0.000168 CoA + 0.01128 NH3 + 0.000223 FAD + 0.000223 Pyridoxal phosphate + 0.000223 S-Adenosyl-L-methionine + 0.000279 Acetyl-CoA + 0.2557 L-Glutamate + 0.000223 Heme + 0.003008 Mn2+ + 0.5953 Glycine + 0.003008 Zn2+ + 0.4991 L-Alanine + 0.2091 GTP + 0.3334 L-Lysine + 0.2342 L-Aspartate + 0.000223 GSH + 0.00376 Sulfate + 0.2874 L-Arginine + 0.1298 CTP + 0.2557 L-Glutamine + 0.2097 L-Serine + 0.000223 TPP + 0.003008 Cu2+ + 0.1493 L-Methionine + 0.1401 UTP + 0.004512 Ca2+ + 0.05523 L-Tryptophan + 0.18 L-Phenylalanine + 0.134 L-Tyrosine + 3.1e-05 Malonyl-CoA + 9.8e-05 Succinyl-CoA + 0.08899 L-Cysteine + 0.000223 Tetrahydrofolate + 0.004512 Cl- + 0.4378 L-Leucine + 0.02481 dATP + 0.03327 Putrescine + 0.0921 L-Histidine + 0.000223 5-10-Methylenetetrahydrofolate + 0.2148 L-Proline + 0.2342 L-Asparagine + 0.003008 Co2+ + 0.4119 L-Valine + 0.2465 L-Threonine + 0.000223 10-Formyltetrahydrofolate + 0.000223 Chorismate + 0.000223 Riboflavin + 0.02561 dGTP + 0.007519 Mg + 0.006744 Spermidine + 0.2823 L-Isoleucine + 0.000223 5-Methyltetrahydrofolate + 0.02561 dCTP + 0.02481 TTP + 0.000223 Siroheme + 5.5e-05 Bactoprenyl diphosphate + 0.006767 Fe2+ + 0.006767 fe3 + 0.001345 two linked disacharide tripeptide murein units (uncrosslinked, middle of chain) + 0.000605 two disacharide linked murein units, tripeptide crosslinked tetrapeptide (A2pm->D-ala) (middle of chain) + 0.005381 two linked disacharide tetrapeptide murein units (uncrosslinked, middle of chain) + 0.005448 two disacharide linked murein units, tetrapeptide corsslinked tetrapeptide (A2pm->D-ala) (middle of chain) + 0.000673 three disacharide linked murein units (tetrapeptide crosslinked tetrapeptide (A2pm->D-ala) & tetrapeptide corsslinked tetrapeptide (A2pm->D-ala)) (middle of chain) → 59.81 ADP + 58.8062 Phosphate + 0.7498 PPi + 59.81 H+ + Biomass in the cytosol. Biomass_Bacteria, no gene assigned.
- D-glucose-6-phosphate ⇌ D-fructose-6-phosphate in the cytosol. D-Glucose-6-phosphate ketol-isomerase (EC 5.3.1.9), no gene assigned.
- PPi + D-fructose-6-phosphate → Phosphate + H+ + D-fructose-1,6-bisphosphate in the cytosol. Pyrophosphate:D-fructose-6-phosphate 1-phosphotransferase (EC 2.7.1.90), no gene assigned.
- CTP + D-fructose-6-phosphate → CDP + D-fructose-1,6-bisphosphate in the cytosol. CTP:D-fructose-6-phosphate 1-phosphotransferase (EC 2.7.1.11), no gene assigned.
- Phosphoenolpyruvate + CDP → Pyruvate + CTP in the cytosol. CTP:pyruvate O2-phosphotransferase (EC 2.7.1.40), no gene assigned.
- H2O + Cystathionine ⇌ NH3 + Pyruvate + Homocysteine in the cytosol. Cystathionine L-homocysteine-lyase (deaminating) (EC 4.4.1.8), no gene assigned.
- Pyruvate + H+ + Lipoamide → CO2 + S-Acetyldihydrolipoamide in the cytosol. pyruvate:[dihydrolipoyllysine-residue (EC 1.2.4.1), no gene assigned.
- TPP + ALCTT ⇌ Pyruvate + 2-Hydroxyethyl-ThPP in the cytosol. 2-Acetolactate pyruvate-lyase (carboxylating) (EC 2.2.1.6), no gene assigned.
- CoA + Pyruvate + Oxidizedferredoxin → CO2 + Acetyl-CoA + H+ + Reducedferredoxin in the cytosol. rxn05938 (EC 1.2.7.1), no gene assigned.
- Acetyl-CoA + Bekanamycin → CoA + H+ + N6'-Acetylkanamycin-B in the cytosol. Acetyl-CoA:kanamycin-B N6'-acetyltransferase (EC 2.3.1.82), no gene assigned.
- Acetyl-CoA + 2-Deoxystreptamine antibiotic → CoA + N3'-Acetyl-2-deoxystreptamine antibiotic in the cytosol. Acetyl-CoA:2-deoxystreptamine-antibiotic N3'-acetyltransferase (EC 2.3.1.81), no gene assigned.
- Acetyl-CoA + Carboxybiotin-carboxyl-carrier protein → Malonyl-CoA + Holo-[carboxylase] in the cytosol. Acetyl-CoA:carbon-dioxide ligase (ADP-forming) (EC 6.4.1.2), no gene assigned.
- ATP + H2CO3 + Holo-[carboxylase] ⇌ ADP + Phosphate + H+ + Carboxybiotin-carboxyl-carrier protein in the cytosol. biotin-carboxyl-carrier-protein:carbon-dioxide ligase (ADP-forming) (EC 6.3.4.14), no gene assigned.
- Acetyl-CoA + Spermidine → CoA + H+ + N8-Acetylspermidine in the cytosol. Spermidine acetyltransferase (N8) (EC 2.3.1.57), no gene assigned.
- 2 Acetyl-CoA + Spermine → 2 CoA + 2 H+ + N1,N12-Diacetylspermine in the cytosol. Spermidine acetyltransferase (spermine) (EC 2.3.1.57), no gene assigned.
- Acetyl-CoA + Histone-L-lysine → CoA + Acetylhistone in the cytosol. Acetyl-CoA:histone acetyltransferase (EC 2.3.1.48), no gene assigned.
- Acetyl-CoA + Phosphinothricin ⇌ CoA + N-Acetylphinothricin in the cytosol. acetyl-CoA:phosphinothricin N-acetyltransferase (EC 2.3.1.183), no gene assigned.
- 2 L-Glutamate + Oxidizedferredoxin ⇌ 2-Oxoglutarate + L-Glutamine + 2 H+ + Reducedferredoxin in the cytosol. L-Glutamate:ferredoxin oxidoreductase (transaminating) (EC 1.4.7.1), no gene assigned.
- NADPH + CO2 + 2-Oxoglutarate → NADP + 2 H+ + Oxalosuccinate in the cytosol. Oxalosuccinate:NADP+ oxidoreductase (decarboxylating) (EC 1.1.1.42), no gene assigned.
- CO2 + H+ + Succinyl-CoA + Reducedferredoxin ⇌ CoA + 2-Oxoglutarate + Oxidizedferredoxin in the cytosol. 2-oxoglutarate synthase (rev) (EC 1.2.7.3), no gene assigned.
- NADH + 2-Oxoglutarate + H+ → NAD + 2-Hydroxyglutarate in the cytosol. rxn11732 (EC 1.1.1.95), no gene assigned.
- 2 Oxidizedferredoxin + H2 → 2 H+ + 2 Reducedferredoxin in the cytosol. Reduced ferredoxin:H+ oxidoreductase (EC 1.12.7.2), no gene assigned.
- NADP + H+ + Reducedferredoxin ⇌ NADPH + Oxidizedferredoxin in the cytosol. Ferredoxin:NADP+ oxidoreductase (EC 1.18.1.2), no gene assigned.
- CoA + 2-Oxobutyrate + Oxidizedferredoxin ⇌ CO2 + H+ + Propionyl-CoA + Reducedferredoxin in the cytosol. 2-oxobutanoate:ferredoxin 2-oxidoreductase (CoA-propionylating) (EC 1.2.7.1, 1.2.7.2), no gene assigned.
- CO2 + H+ + S-2-(Indol-3-yl)acetyl-CoA + Reducedferredoxin → CoA + Indolepyruvate + Oxidizedferredoxin in the cytosol. 3-(indol-3-yl)pyruvate:ferredoxin oxidoreductase (EC 1.2.7.8), no gene assigned.
- CoA + Pyruvate + FMN + H+ → CO2 + Acetyl-CoA + FMNH2 in the cytosol. PDH2 (EC 1.2.7.1), no gene assigned.
- 5-10-Methylenetetrahydrofolate + dUMP + FMNH2 ⇌ FMN + Tetrahydrofolate + dTMP in the cytosol. TMDSf (EC 2.1.1.45), no gene assigned.
- NAD + Tetrahydrofolate → NADH + 3 H+ + Folate in the cytosol. 5,6,7,8-Tetrahydrofolate:NAD+ oxidoreductase (EC 1.5.1.3), no gene assigned.
- NADP + Tetrahydrofolate → NADPH + 3 H+ + Folate in the cytosol. 5,6,7,8-Tetrahydrofolate:NADP+ oxidoreductase (EC 1.5.1.3), no gene assigned.
- H2O + Pyruvate + Glyceraldehyde3-phosphate → Phosphate + CO2 + 1-Deoxy-D-xylulose in the cytosol. Hypothetical enzyme, no gene assigned.
- L-Tyrosine + L-Cysteine + 1-Deoxy-D-xylulose → H2O + CO2 + NH3 + Pyruvate + 2 H+ + 4-Methyl-5--2-hydroxyethyl-thiazole + 4-Hydroxy-benzylalcohol in the cytosol. thiazole synthesis from xylulose, no gene assigned.
- Pyruvate + dCTP ⇌ Phosphoenolpyruvate + dCDP in the cytosol. rxn90004 (EC 2.7.1.40), no gene assigned.
- UDP + Phosphoenolpyruvate → Pyruvate + UTP in the cytosol. UTP:pyruvate O2-phosphotransferase (EC 2.7.1.40), no gene assigned.
- Pyruvate + TTP ⇌ Phosphoenolpyruvate + dTDP in the cytosol. rxn90005 (EC 2.7.1.40), no gene assigned.
- Phosphoenolpyruvate + IDP → Pyruvate + ITP in the cytosol. ITP:pyruvate O2-phosphotransferase (EC 2.7.1.40), no gene assigned.
- ITP + D-fructose-6-phosphate → IDP + D-fructose-1,6-bisphosphate in the cytosol. ITP:D-fructose-6-phosphate 1-phosphotransferase (EC 2.7.1.11), no gene assigned.
- AMP + ITP ⇌ ADP + IDP in the cytosol. adentylate kinase (ITP) (EC 2.7.4.3), no gene assigned.
- ITP + Sedoheptulose7-phosphate → IDP + Sedoheptulose 1,7-bisphosphate in the cytosol. ITP:Sedoheptulose 7-phosphate 1-phosphotransferase (EC 2.7.1.11), no gene assigned.
- UTP + D-fructose-6-phosphate → UDP + D-fructose-1,6-bisphosphate in the cytosol. UTP:D-fructose-6-phosphate 1-phosphotransferase (EC 2.7.1.11), no gene assigned.
- UTP + Sedoheptulose7-phosphate → UDP + Sedoheptulose 1,7-bisphosphate in the cytosol. UTP:Sedoheptulose 7-phosphate 1-phosphotransferase (EC 2.7.1.11), no gene assigned.
- UTP + N-Acetyl-D-glucosamine1-phosphate ⇌ PPi + UDP-N-acetyl-D-galactosamine in the cytosol. UDP-N-acetylglucosamine diphosphorylase (EC 2.7.7.23), no gene assigned.
- NAD + 4-Hydroxy-benzylalcohol ⇌ NADH + H+ + p-Hydroxybenzaldehyde in the cytosol. 4-hydroxy-benzyl-alcohol dehydrogenase, no gene assigned.
- 2-Oxobutyrate + 2-Hydroxyethyl-ThPP → TPP + 2-Aceto-2-hydroxybutanoate in the cytosol. (S)-2-Aceto-2-hydroxybutanoate pyruvate-lyase (carboxylating) (EC 2.2.1.6), no gene assigned.
- TPP + D-Xylulose5-phosphate ⇌ Glyceraldehyde3-phosphate + 2-(1,2-Dihydroxyethyl)-TPP in the cytosol. D-xylulose-5-phosphate:thiamin diphosphate (EC 2.2.1.1, 2.2.1.3), no gene assigned.
- TPP + Sedoheptulose7-phosphate ⇌ ribose-5-phosphate + 2-(1,2-Dihydroxyethyl)-TPP in the cytosol. D-Sedoheptulose-7-phosphate:thiamin diphosphate (EC 2.2.1.1), no gene assigned.
- CTP + Sedoheptulose7-phosphate → CDP + Sedoheptulose 1,7-bisphosphate in the cytosol. CTP:Sedoheptulose 7-phosphate 1-phosphotransferase (EC 2.7.1.11), no gene assigned.
- CTP + flavodoxin (reduced) ⇌ H2O + dCTP + flavodoxin (oxidized) in the cytosol. ribonucleoside-triphosphate reductase (CTP) (flavodoxin), no gene assigned.
- NADPH + H+ + flavodoxin (oxidized) ⇌ NADP + flavodoxin (reduced) in the cytosol. flavodoxin reductase (NADPH) (EC 1.18.1.2), no gene assigned.
- ATP + flavodoxin (reduced) ⇌ H2O + dATP + flavodoxin (oxidized) in the cytosol. ribonucleoside-triphosphate reductase (ATP) (flavodoxin), no gene assigned.
- H+ + dATP + 3-Phosphoglycerate ⇌ dADP + 1,3-Bisphospho-D-glycerate in the cytosol. rxn90003 (EC 2.7.2.3), no gene assigned.
- H+ + 3-Phosphoglycerate + dGTP ⇌ 1,3-Bisphospho-D-glycerate + dGDP in the cytosol. rxn90002 (EC 2.7.2.3), no gene assigned.
- CTP + Mevalonic acid → CDP + 5-phosphomevalonate in the cytosol. mevalonate kinase (ctp) (EC 2.7.1.36), no gene assigned.
- CTP + L-Cysteine + 4-phosphopantothenate → Phosphate + H+ + CDP + (R)-4'-Phosphopantothenoyl-L-cysteine in the cytosol. phosphopantothenate-cysteine ligase (EC 6.3.2.5), no gene assigned.
- H2O + Glycerophosphodiester → Alcohol + Glycerol-3-phosphate in the cytosol. Glycerophosphodiester glycerophosphohydrolase (EC 3.1.4.46), no gene assigned.
- H2O + Alcohol + R-S-S-R → 2 RSH + ROOH in the cytosol. thiol-containing-reductant:hydroperoxide oxidoreductase (EC 1.11.1.15), no gene assigned.
- 2 RSH + ROOH ⇌ H2O + ROH + R-S-S-R in the cytosol. thiol-containing-reductant:hydroperoxide oxidoreductase (EC 1.11.1.15), no gene assigned.
- Glycerol-3-phosphate + 0.1 Palmitoyl-CoA + 0.03 strcoa + 0.03 Myristoyl-CoA + 0.07 fa11coa + 0.17 fa12coa + 0.01 fa1coa + 0.2 fa3coa + 0.34 fa4coa + 0.05 fa6coa ⇌ CoA + 0.01 1ag3p_BS in the cytosol. G3POA_BS (EC 2.3.1.15), no gene assigned.
- Glycerol-3-phosphate + 0.1 Palmitoyl-CoA + 0.03 strcoa + 0.03 Myristoyl-CoA + 0.07 Iso-C17:0 CoA + 0.17 Anteiso-C17:0 CoA + 0.01 Iso-C14:0 CoA + 0.2 Iso-C15:0 CoA + 0.34 Anteiso-C15:0 CoA + 0.05 Iso-C16:0 CoA ⇌ CoA + 0.01 1ag3p_BS in the cytosol. glycerol-3-phosphate O-acyltransferase (EC 2.3.1.15), no gene assigned.
- Glycerol-3-phosphate + Dodecanoyl-ACP → ACP + 1-dodecanoyl-sn-glycerol 3-phosphate in the cytosol. glycerol-3-phosphate acyltransferase (C12:0) (EC 2.3.1.15), no gene assigned.
- CoA + Myristoyl-ACP ⇌ Myristoyl-CoA + ACP in the cytosol. tetradecanoyl-ACP:[acyl-carrier-protein] transferase (EC 2.3.1.1), no gene assigned.
- Glycerol-3-phosphate + Myristoyl-CoA → CoA + 1-tetradecanoyl-sn-glycerol 3-phosphate in the cytosol. myristoyl-glycerol-3-phosphate O-acyltransferase (EC 2.3.1.15), no gene assigned.
- H2O + 1-tetradecanoyl-sn-glycerol 3-phosphate → H+ + Glycerol-3-phosphate + Myristic acid in the cytosol. Lysophospholipase L1 (2-acylglycerophosphotidate, n-C14:0) (periplasm) (EC 3.1.1.5), no gene assigned.
- Glycerol-3-phosphate + Myristoyl-ACP → ACP + 1-tetradecanoyl-sn-glycerol 3-phosphate in the cytosol. glycerol-3-phosphate acyltransferase (C14:0) (EC 2.3.1.15), no gene assigned.
- Glycerol-3-phosphate + Tetradecenoyl-ACP ⇌ ACP + 1-tetradec-7-enoyl-sn-glycerol 3-phosphate in the cytosol. glycerol-3-phosphate acyltransferase (C14:1) (EC 2.3.1.15), no gene assigned.
- Glycerol-3-phosphate + Octadecenoyl-ACP ⇌ ACP + 1-octadec-11-enoyl-sn-glycerol 3-phosphate in the cytosol. glycerol-3-phosphate acyltransferase (C18:1) (EC 2.3.1.15), no gene assigned.
- H2O + 1-octadec-11-enoyl-sn-glycerol 3-phosphate → H+ + Glycerol-3-phosphate + octadecenoate in the cytosol. Lysophospholipase L1 (2-acylglycerophosphotidate, n-C18:1) (periplasm) (EC 3.1.1.5), no gene assigned.
- Glycerol-3-phosphate + Palmitoyl-ACP → ACP + 1-hexadecanoyl-sn-glycerol 3-phosphate in the cytosol. glycerol-3-phosphate acyltransferase (C16:0) (EC 2.3.1.15), no gene assigned.
- H2O + 1-hexadecanoyl-sn-glycerol 3-phosphate → H+ + Glycerol-3-phosphate + Palmitate in the cytosol. Lysophospholipase L1 (2-acylglycerophosphotidate, n-C16:0) (periplasm) (EC 3.1.1.5), no gene assigned.
- Glycerol-3-phosphate + Hexadecenoyl-ACP → ACP + 1-hexadec-9-enoyl-sn-glycerol 3-phosphate in the cytosol. glycerol-3-phosphate acyltransferase (C16:1) (EC 2.3.1.15), no gene assigned.
- H2O + 1-hexadec-9-enoyl-sn-glycerol 3-phosphate → H+ + Glycerol-3-phosphate + hexadecenoate in the cytosol. Lysophospholipase L1 (2-acylglycerophosphotidate, n-C16:1) (periplasm) (EC 3.1.1.5), no gene assigned.
- Glycerol-3-phosphate + Octadecanoyl-ACP → ACP + 1-octadecanoyl-sn-glycerol 3-phosphate in the cytosol. glycerol-3-phosphate acyltransferase (C18:0) (EC 2.3.1.15), no gene assigned.
- H2O + 1-octadecanoyl-sn-glycerol 3-phosphate → H+ + Glycerol-3-phosphate + ocdca in the cytosol. Lysophospholipase L1 (2-acylglycerophosphotidate, n-C18:0) (periplasm) (EC 3.1.1.5), no gene assigned.
- Glycerol-3-phosphate + CDP-1,2-didodecanoylglycerol ⇌ CMP + Phosphatidylglycerophosphate didodecanoyl in the cytosol. Phosphatidylglycerol synthase (n-C12:0) (EC 2.7.8.5), no gene assigned.
- Glycerol-3-phosphate + CDP-1,2-ditetradecanoylglycerol ⇌ CMP + Phosphatidylglycerophosphate ditetradecanoyl in the cytosol. Phosphatidylglycerol synthase (n-C14:0) (EC 2.7.8.5), no gene assigned.
- Glycerol-3-phosphate + CDP-1,2-ditetradec-7-enoylglycerol ⇌ CMP + Phosphatidylglycerophosphate ditetradec-7-enoyl in the cytosol. Phosphatidylglycerol synthase (n-C14:1) (EC 2.7.8.5), no gene assigned.
- Glycerol-3-phosphate + CDP-1,2-dihexadecanoylglycerol → CMP + Phosphatidylglycerophosphate dihexadecanoyl in the cytosol. Phosphatidylglycerol synthase (n-C16:0) (EC 2.7.8.5), no gene assigned.
- Glycerol-3-phosphate + CDP-1,2-dihexadec-9-enoylglycerol ⇌ CMP + Phosphatidylglycerophosphate dihexadec-9-enoyl in the cytosol. Phosphatidylglycerol synthase (n-C16:1) (EC 2.7.8.5), no gene assigned.
- Glycerol-3-phosphate + CDP-1,2-dioctadecanoylglycerol ⇌ CMP + Phosphatidylglycerophosphate dioctadecanoyl in the cytosol. Phosphatidylglycerol synthase (n-C18:0) (EC 2.7.8.5), no gene assigned.
- Glycerol-3-phosphate + CDP-1,2-dioctadec-11-enoylglycerol ⇌ CMP + Phosphatidylglycerophosphate dioctadec-11-enoyl in the cytosol. Phosphatidylglycerol synthase (n-C18:1) (EC 2.7.8.5), no gene assigned.
- Glycerol-3-phosphate + Palmitoyl-CoA → CoA + 1-hexadecanoyl-sn-glycerol 3-phosphate in the cytosol. palmitoyl-glycerol-3-phosphate O-acyltransferase (EC 2.3.1.15), no gene assigned.
- Glycerol-3-phosphate + fa11coa → CoA + 1-isoheptadecanoyl-sn-glycerol 3-phosphate in the cytosol. isoheptadecanoyl-glycerol-3-phosphate O-acyltransferase (EC 2.3.1.15), no gene assigned.
- Glycerol-3-phosphate + fa12coa → CoA + 1-anteisoheptadecanoyl-sn-glycerol 3-phosphate in the cytosol. anteisoheptadecanoyl-glycerol-3-phosphate O-acyltransferase (EC 2.3.1.15), no gene assigned.
- Glycerol-3-phosphate + fa1coa → CoA + 1-isotetradecanoyl-sn-glycerol 3-phosphate in the cytosol. isotetradecanoyl-glycerol-3-phosphate O-acyltransferase (EC 2.3.1.15), no gene assigned.
- Glycerol-3-phosphate + fa3coa → CoA + 1-isopentadecanoyl-sn-glycerol 3-phosphate in the cytosol. isopentadecanoyl-glycerol-3-phosphate O-acyltransferase (EC 2.3.1.15), no gene assigned.
- Glycerol-3-phosphate + fa4coa → CoA + 1-anteisopentadecanoyl-sn-glycerol 3-phosphate in the cytosol. anteisopentadecanoyl-glycerol-3-phosphate O-acyltransferase (EC 2.3.1.15), no gene assigned.
- Glycerol-3-phosphate + fa6coa → CoA + 1-isohexadecanoyl-sn-glycerol 3-phosphate in the cytosol. isohexadecanoyl-glycerol-3-phosphate O-acyltransferase (EC 2.3.1.15), no gene assigned.
- Glycerol-3-phosphate + CDP-1,2-diisoheptadecanoylglycerol → CMP + Diisoheptadecanoylphosphatidylglycerophosphate in the cytosol. isoheptadecanoyl-CDPdiacylglycerol:sn-glycerol-3-phosphate 3-phosphatidyltransferase (EC 2.7.8.5), no gene assigned.
- Glycerol-3-phosphate + CDP-1,2-dianteisoheptadecanoylglycerol → CMP + Dianteisoheptadecanoylphosphatidylglycerophosphate in the cytosol. anteisoheptadecanoyl-CDPdiacylglycerol:sn-glycerol-3-phosphate 3-phosphatidyltransferase (EC 2.7.8.5), no gene assigned.
- Glycerol-3-phosphate + CDP-1,2-diisotetradecanoylglycerol → CMP + Diisotetradecanoylphosphatidylglycerophosphate in the cytosol. isotetradecanoyl-CDPdiacylglycerol:sn-glycerol-3-phosphate 3-phosphatidyltransferase (EC 2.7.8.5), no gene assigned.
- Glycerol-3-phosphate + CDP-1,2-diisopentadecanoylglycerol → CMP + Diisopentadecanoylphosphatidylglycerophosphate in the cytosol. isopentadecanoyl-CDPdiacylglycerol:sn-glycerol-3-phosphate 3-phosphatidyltransferase (EC 2.7.8.5), no gene assigned.
- Glycerol-3-phosphate + CDP-1,2-dianteisopentadecanoylglycerol → CMP + Dianteisopentadecanoylphosphatidylglycerophosphate in the cytosol. anteisopentadecanoyl-CDPdiacylglycerol:sn-glycerol-3-phosphate 3-phosphatidyltransferase (EC 2.7.8.5), no gene assigned.
- Glycerol-3-phosphate + CDP-1,2-diisohexadecanoylglycerol → CMP + Diisohexadecanoylphosphatidylglycerophosphate in the cytosol. isohexadecanoyl-CDPdiacylglycerol:sn-glycerol-3-phosphate 3-phosphatidyltransferase (EC 2.7.8.5), no gene assigned.
- ATP + CoA + H+ + ocdca → PPi + AMP + strcoa in the cytosol. fatty-acid-CoA ligase (octadecanoate transport via vectoral Co-A coupling) (EC 6.2.1.3), no gene assigned.
- ATP + CoA + H+ + hexadecenoate → PPi + AMP + Hexadecenoyl-CoA in the cytosol. fatty-acid-CoA ligase (hexadecenoate transport via vectoral Co-A coupling) (EC 6.2.1.3), no gene assigned.
- ATP + CoA + H+ + octadecenoate → PPi + AMP + Octadecenoyl-CoA in the cytosol. fatty-acid-CoA ligase (octadecenoate transport via vectoral Co-A coupling) (EC 6.2.1.3), no gene assigned.
- H2O + 1-tetradec-7-enoyl-sn-glycerol 3-phosphate → H+ + Glycerol-3-phosphate + tetradecenoate in the cytosol. Lysophospholipase L1 (2-acylglycerophosphotidate, n-C14:1) (periplasm) (EC 3.1.1.5), no gene assigned.
- ATP + CoA + H+ + tetradecenoate → PPi + AMP + Tetradecenoyl-CoA in the cytosol. fatty-acid-CoA ligase (tetradecenoate transport via vectoral Co-A coupling) (EC 6.2.1.3), no gene assigned.
- H2O + 1-dodecanoyl-sn-glycerol 3-phosphate → H+ + Glycerol-3-phosphate + ddca in the cytosol. Lysophospholipase L1 (2-acylglycerophosphotidate, n-C12:0) (periplasm) (EC 3.1.1.5), no gene assigned.
- ATP + CoA + H+ + ddca → PPi + AMP + Lauroyl-CoA in the cytosol. fatty-acid-CoA ligase (dodecanoate transport via vectoral Co-A coupling) (EC 6.2.1.3), no gene assigned.
- H2O + sn-glycero-3-Phospho-1-inositol → Glycerol-3-phosphate + L-Inositol in the cytosol. sn-Glycero-3-phospho-1-inositol glycerophosphohydrolase (EC 3.1.4.44, 3.1.4.46), no gene assigned.
- H2O + S-Ribosylhomocysteine → D-Ribose + Homocysteine in the cytosol. S-(5-deoxy-D-ribos-5-yl)-L-homocysteine homocysteine-lyase (EC 4.4.1.21), no gene assigned.
- Citrate ⇌ Isocitrate in the cytosol. citrate hydro-lyase (EC 4.2.1.3), no gene assigned.
- H2O + Lactose-6-phosphate → Phosphate + H+ + LACT in the cytosol. Lactose 6-phosphate galactohydrolase (EC 3.2.1.23), no gene assigned.
- H2O + LACT → D-Glucose + Galactose in the cytosol. Lactose galactohydrolase (EC 3.2.1.108, 3.2.1.23), no gene assigned.
- Maltose + Maltohexaose ⇌ D-Glucose + Maltoheptaose in the cytosol. Amylomaltase (maltohexaose) (EC 2.4.1.25), no gene assigned.
- ATP + D-Glucose → ADP + beta-D-Glucose 6-phosphate in the cytosol. Glucokinase (EC 2.7.1.2), no gene assigned.
- H2O + alpha-Methyl-D-glucoside ⇌ D-Glucose + Methanol in the cytosol. beta-glucosidase (methyl-alpha-D-glucoside) (EC 3.2.1.21), no gene assigned.
- H2O + beta-Methylglucoside ⇌ D-Glucose + Methanol in the cytosol. beta-glucosidase (EC 3.2.1.21), no gene assigned.
- Phosphate + N-D-Ribosylpyrimidine ⇌ Pyrimidine + Ribose 1-phosphate in the cytosol. Pyrimidine-nucleoside:orthophosphate alpha-D-ribosyltransferase (EC 2.4.2.2), no gene assigned.
- Phosphate + H+ + Nebularine ⇌ Purine + Ribose 1-phosphate in the cytosol. Purine nucleoside:orthophosphate ribosyltransferase (EC 2.4.2.1), no gene assigned.
- NADPH + H+ + 5-Dehydroshikimate → NADP + Shikimate in the cytosol. Shikimate:NADP+ 5-oxidoreductase (EC 1.1.1.25), no gene assigned.
- Succinate + Cystathionine ⇌ L-Cysteine + O-Succinyl-L-homoserine in the cytosol. O-Succinyl-L-homoserine succinate-lyase (adding cysteine) (EC 2.5.1.48, 4.2.99.9), no gene assigned.
- H2O + 3-Lysolecithin → Carboxylic acid + H+ + Glycerophosphocholine in the cytosol. 2-Acyl-sn-glycero-3-phosphocholine acylhydrolase (EC 3.1.1.5), no gene assigned.
- H2O + 3'-Ribonucleotide → Phosphate + H+ + Ribonucleoside in the cytosol. 3'-Ribonucleotide phosphohydrolase (EC 3.1.3.6), no gene assigned.
- H2O + 2',3'-Cyclic nucleotide → Nucleoside 3'-phosphate in the cytosol. Nucleoside-2',3'-cyclic-phosphate 3'-nucleotidohydrolase (EC 3.1.4.16), no gene assigned.
- H2O + Galactosylglycerol → Glycerol + Galactose in the cytosol. Galactosylglycerol galactohydrolase (EC 3.2.1.23), no gene assigned.
- H2O + Digalactosylceramide → Galactose + Cerebroside in the cytosol. Digalactosylceramide galactohydrolase (EC 3.2.1.22), no gene assigned.
- H2O + N-Acetylmuramoyl-Ala ⇌ L-Alanine + N-Acetyl-D-muramoate in the cytosol. N-Acetylmuramoyl-Ala amidohydrolase (EC 3.5.1.28), no gene assigned.
- H2O + N-Acetylmuramoyl-Ala ⇌ L-Alanine + N-Acetylmuramate in the cytosol. N-Acetylmuramoyl-Ala amidohydrolase (EC 3.5.1.28), no gene assigned.
- H2O + Globoside → N-Acetyl-D-chondrosamine + Trihexosylceramide in the cytosol. Trihexosylceramide N-acetylhexosaminohydrolase (EC 3.2.1.52), no gene assigned.
- NADP + Phosphate + L-Glutamate1-semialdehyde ⇌ NADPH + L-Glutamyl 1-phosphate in the cytosol. (S)-4-Amino-5-oxopentanoate:NADP+ 5-oxidoreductase (EC 1.2.1.41), no gene assigned.
- H2O + 1-Alkenylglycerophosphocholine → H+ + Glycerophosphocholine + Alkenate in the cytosol. 1-(1-Alkenyl)-sn-glycero-3-phosphocholine acylhydrolase (EC 3.1.1.5), no gene assigned.
- H2O + ATP + Selenomethionine ⇌ Phosphate + PPi + Se-Adenosylselenomethionine in the cytosol. ATP:L-methione S-adenosyltransferase (EC 2.5.1.6), no gene assigned.
- NAD + 5beta-Cholestane-3alpha,7alpha,26-triol ⇌ NADH + H+ + 3alpha,7alpha-Dihydroxy-5beta-cholestan-26-al in the cytosol. rxn03282 (EC 1.1.1.1), no gene assigned.
- ATP + Adenylylselenate ⇌ ADP + H+ + 3'-Phosphoadenylylselenate in the cytosol. ATP:adenylylsulfate 3'-phosphotransferase (EC 2.7.1.25), no gene assigned.
- H2O + Se-Adenosylselenohomocysteine ⇌ Adenosine + Selenohomocysteine in the cytosol. Se-Adenosylselenohomocysteine hydrolase (EC 3.3.1.1), no gene assigned.
- ATP + NH3 + Undecaprenyl-diphospho-N-acetylmuramoyl--N-acetylglucosamine-L-ala-D-glu-meso-2-6-diaminopimeloyl-D-ala-D-ala → ADP + Phosphate + H+ + Undecaprenyl-diphospho-N-acetylmuramoyl-(N-acetylglucosamine)-L-alanyl-D-glutaminyl-meso-2,6-diaminopimeloyl-D-alanyl-D-alanine in the cytosol. Undecaprenyl-diphospho-N-acetylmuramoyl-(N-acetylglucosamine)- (EC 6.3.1.2), no gene assigned.
- H2O + GA1 → Galactose + GA2 in the cytosol. Gal-beta1->3GalNAc-beta1->4Gal-beta1->4Glc-beta1->1'Cer (EC 3.2.1.23), no gene assigned.
- H2O + GA2 → N-Acetyl-D-chondrosamine + LacCer in the cytosol. beta-D-Galactosyl-1,4-beta-D-glucosylceramide (EC 3.2.1.52), no gene assigned.
- H2O + GQ1 → Neu5Ac + GT1b in the cytosol. Acylneuraminyl hydrolase (EC 3.2.1.18), no gene assigned.
- H2O + GT1b → Neu5Ac + GD1b in the cytosol. rxn03467 (EC 3.2.1.18), no gene assigned.
- trans-3-Chloro-2-propene-1-ol → 2 H+ + 3-Chloroallyl aldehyde in the cytosol. rxn03548 (EC 1.1.1.1), no gene assigned.
- cis-3-Chloro-2-propene-1-ol → 2 H+ + 3-Chloroallyl aldehyde in the cytosol. rxn03549 (EC 1.1.1.1), no gene assigned.
- Isopentenyldiphosphate + all-trans-Hexaprenyl diphosphate → PPi + all-trans-Heptaprenyl diphosphate in the cytosol. trans-hexaprenyltranstransferase (EC 2.5.1.30), no gene assigned.
- Isopentenyldiphosphate + all-trans-Heptaprenyl diphosphate → PPi + Farnesylfarnesylgeraniol in the cytosol. rxn12008 (EC 2.5.1.-), no gene assigned.
- Isopentenyldiphosphate + Farnesylfarnesylgeraniol → PPi + Solanesyl diphosphate in the cytosol. (E)-octaprenyl-diphosphate:isopentenyl-diphosphate (EC 2.5.1.11), no gene assigned.
- Isopentenyldiphosphate + Solanesyl diphosphate → PPi + all trans Decaprenyl diphosphate in the cytosol. (E)-nonaprenyl-diphosphate:isopentenyl-diphosphatenonaprenyltranstransferase (EC 2.5.1.-), no gene assigned.
- Isopentenyldiphosphate + all trans Decaprenyl diphosphate → PPi + Bactoprenyl diphosphate in the cytosol. di-trans,poly-cis-decaprenyl-diphosphate:isopentenyl-diphosphate (EC 2.5.1.31), no gene assigned.
- Undecaprenyl-diphospho-N-acetylmuramoyl--N-acetylglucosamine-L-ala-D-glu-meso-2-6-diaminopimeloyl-D-ala-D-ala + two linked disacharide pentapeptide murein units (uncrosslinked, middle of chain) ⇌ Bactoprenyl diphosphate + three linked disacharide pentapeptide murein units (uncrosslinked, middle of chain) in the cytosol. murein polymerizing transglycosylase 2 (three linked units), no gene assigned.
- three linked disacharide pentapeptide murein units (uncrosslinked, middle of chain) ⇌ 2 D-Alanine + three disacharide linked murein units (pentapeptide crosslinked tetrapeptide (A2pm->D-ala) tetrapeptide corsslinked tetrapeptide (A2pm->D-ala)) (middle of chain) in the cytosol. murein crosslinking transpeptidase 1A:(A2pm->D-ala) (periplasm), no gene assigned.
- H2O + two disacharide linked murein units, pentapeptide crosslinked tetrapeptide (A2pm->D-ala) (middle of chain) ⇌ D-Alanine + two disacharide linked murein units, tetrapeptide corsslinked tetrapeptide (A2pm->D-ala) (middle of chain) in the cytosol. murein D,D-carboxypeptidase (murein5px4p) (periplasm) (EC 3.4.16.4), no gene assigned.
- H2O + three disacharide linked murein units (pentapeptide crosslinked tetrapeptide (A2pm->D-ala) tetrapeptide corsslinked tetrapeptide (A2pm->D-ala)) (middle of chain) ⇌ D-Alanine + three disacharide linked murein units (tetrapeptide crosslinked tetrapeptide (A2pm->D-ala) & tetrapeptide corsslinked tetrapeptide (A2pm->D-ala)) (middle of chain) in the cytosol. murein D,D-carboxypeptidase (murein5px4px4p) (periplasm) (EC 3.4.16.4), no gene assigned.
- H2O + two linked disacharide pentapeptide murein units (uncrosslinked, middle of chain) ⇌ D-Alanine + two linked disacharide pentapeptide and tetrapeptide murein units (uncrosslinked, middle of chain) in the cytosol. murein D,D-carboxypeptidase (murein5p5p) (periplasm) (EC 3.4.16.4), no gene assigned.
- H2O + two linked disacharide pentapeptide and tetrapeptide murein units (uncrosslinked, middle of chain) ⇌ D-Alanine + two linked disacharide tetrapeptide murein units (uncrosslinked, middle of chain) in the cytosol. murein D,D-carboxypeptidase (murein5p4p) (periplasm) (EC 3.4.16.4), no gene assigned.
- H2O + two linked disacharide pentapeptide and tripeptide murein units (uncrosslinked, middle of chain) ⇌ D-Alanine + two linked disacharide tetrapeptide and tripeptide murein units (uncrosslinked, middle of chain) in the cytosol. murein D,D-carboxypeptidase (murein5p3p) (periplasm) (EC 3.4.16.4), no gene assigned.
- H2O + two linked disacharide tetrapeptide and tripeptide murein units (uncrosslinked, middle of chain) ⇌ D-Alanine + two linked disacharide tripeptide murein units (uncrosslinked, middle of chain) in the cytosol. murein L,D-carboxypeptidase (murein4p3p) (periplasm) (EC 3.4.17.13), no gene assigned.
- H2O + two disacharide linked murein units, pentapeptide crosslinked tetrapeptide (A2pm->D-ala) (middle of chain) ⇌ two linked disacharide pentapeptide and tetrapeptide murein units (uncrosslinked, middle of chain) in the cytosol. murein D,D-endopeptidase (murein5px4p) (periplasm), no gene assigned.
- Undecaprenylphosphate + UDP-N-acetylmuramoyl-L-alanyl-D-glutamyl-L-lysyl-D-alanyl-D-alanine ⇌ UMP + N-acetylmuramoyl-L-alanyl-D-glutamyl-L-lysyl-D-alanyl-D-alanine-diphosphoundecaprenol in the cytosol. UDPMurAc(oyl-L-Ala-D-gamma-Glu-L-Lys-D-Ala-D-Ala):undecaprenyl- (EC 2.7.8.13), no gene assigned.
- UDP-N-acetylglucosamine + N-acetylmuramoyl-L-alanyl-D-glutamyl-L-lysyl-D-alanyl-D-alanine-diphosphoundecaprenol ⇌ UDP + Undecaprenyl-diphospho-N-acetylmuramoyl-(N-acetylglucosamine)-L-alanyl-D-glutamyl-L-lysyl-D-alanyl-D-alanine in the cytosol. UDP-N-acetylglucosamine-N-acetylmuramyl-(pentapeptide)pyrophosphoryl-undecaprenol N-acetylglucosamine transferase (EC 2.4.1.227), no gene assigned.
- ATP + NH3 + Undecaprenyl-diphospho-N-acetylmuramoyl-(N-acetylglucosamine)-L-alanyl-D-glutamyl-L-lysyl-D-alanyl-D-alanine → ADP + Phosphate + H+ + Undecaprenyl-diphospho-N-acetylmuramoyl-(N-acetylglucosamine)-L-alanyl-D-glutaminyl-L-lysyl-D-alanyl-D-alanine in the cytosol. Undecaprenyl-diphospho-N-acetylmuramoyl-(N-acetylglucosamine)- (EC 6.3.1.2), no gene assigned.